One subsystem of IJN1463EXP_duplicated (brsynth/damn_library), a genome-scale metabolic model of Pseudomonas putida KT2440: 3 reactions and 4 genes.
The model file names no subsystems; reactions are grouped by the subsystem or pathway that their identifiers have in BiGG, VMH, KEGG or MetaCyc, so a group may be only a fragment of its pathway.

1. L-Tryptophan decarboxy-lyase, EC 4.1.1.28
   H+ + L-Tryptophan → CO2 + Tryptamine cytosol  (cytosol)
   Genes: PP_2552
   Rhea 30342, 30339; KEGG R00685; MetaNetX MNXR101250

2. Tryptamine:oxygen oxidoreductase(deaminating)(flavin-containing), EC 1.4.3.4, 1.4.3.22, 1.4.3.6, 1.4.3.21, 1.5.3.17, 1.4.3.5
   H2O + O2 + Tryptamine cytosol → Hydrogen peroxide + Indole 3 acetaldehyde + Ammonium  (cytosol)
   Genes: PP_4983
   KEGG R02173; MetaNetX MNXR104952

3. Aldehyde dehydrogenase (indole-3-acetaldehyde, NAD), EC 1.2.1.3
   H2O + Indole 3 acetaldehyde + NAD+ → 2 H+ + Indole 3 acetate + NADH  (cytosol)
   Genes: aldB-I or PP_2694
   Rhea 30868, 30869; KEGG R02678; MetaNetX MNXR95744

Subsystem: Tryptophan metabolism